One subsystem of AGORA 1.03 Pediococcus acidilactici 7_4, a genome-scale metabolic model of Pediococcus acidilactici 7_4: 9 reactions and 6 genes.

- ATP + NAD+ → ADP + H+ + NADP+ in the cytosol. NAD Kinase (EC 2.7.1.23), encoded by 563194.3.peg.1755.
- dTTP + NAD+ → dTDP + H+ + NADP+ in the cytosol. NAD kinase (dTTP) (EC 2.7.1.23), encoded by 563194.3.peg.1755.
- phosphate + N-Ribosylnicotinamide ⇌ H+ + Nicotinamide + alpha-D-Ribose 1-phosphate in the cytosol. Purine-Nucleoside Phosphorylase (EC 2.4.2, 2.4.2.1), encoded by 563194.3.peg.1796.
- H2O + Nicotinamide → Nicotinate + Ammonium in the cytosol. nicotinamidase (EC 3.5.1.19), encoded by 563194.3.peg.1188.
- H+ + Nicotinate + 5-Phospho-alpha-D-ribose 1-diphosphate → Nicotinate D-ribonucleotide + Diphosphate in the cytosol. NAPRTase (EC 2.4.2.11), encoded by 563194.3.peg.1489.
- ATP + H+ + Nicotinate D-ribonucleotide → Deamino-NAD+ + Diphosphate in the cytosol. Nicotinate-Nucleotide Adenylyltransferase (EC 2.7.7.1, 2.7.7.18), encoded by 563194.3.peg.652.
- ATP + Deamino-NAD+ + Ammonium → AMP + H+ + NAD+ + Diphosphate in the cytosol. NAD synthase (nh3) (EC 6.3.1.5, 6.3.5.1), encoded by 563194.3.peg.1488.
- ATP + Deamino-NAD+ + L-glutamine + H2O → AMP + L-glutamate(1-) + H+ + NAD+ + Diphosphate in the cytosol. NAD Synthase (Glutamine-Hydrolysing) (EC 6.3.5.1), no gene assigned.
- H+ + Nicotinate + alpha-D-Ribose 1-phosphate ⇌ Nicotinate D-ribonucleoside + phosphate in the cytosol. nucleotide phosphatase (EC 2.4.2.1), encoded by 563194.3.peg.1796.

Subsystem: NAD metabolism